Pathway: Sulfur cycle - Chitinophaga sp. XS-30
KEGG pathway chit01320
Organism: Chitinophaga sp. XS-30 (Prokaryotes > Bacteria > Bacteroidota > Chitinophaga)
Derived from the reference map by orthology, which does not show that the pathway is active here.
Class: Pathway map

Assimilatory sulfate reduction, sulfate => H2S (module M00176, partly present)
1. Sulfate => Adenylyl sulfate. ATP + Sulfate <=> Diphosphate + Adenylyl sulfate (R00529, EC 2.7.7.4). Catalysed by sulfate adenylyltransferase subunit 1: FW415_09885; sulfate adenylyltransferase subunit 2: FW415_09890.
2. Adenylyl sulfate => 3'-Phosphoadenylyl sulfate. Reaction R00509. No gene is listed for this step.
3. 3'-Phosphoadenylyl sulfate => Sulfite. Thioredoxin + 3'-Phosphoadenylyl sulfate <=> Thioredoxin disulfide + Sulfite + Adenosine 3',5'-bisphosphate (R02021, EC 1.8.4.8). Catalysed by phosphoadenosine phosphosulfate reductase: FW415_09895.
4. Sulfite => Hydrogen sulfide. Hydrogen sulfide + 6 Oxidized ferredoxin + 3 H2O <=> Sulfite + 6 Reduced ferredoxin + 6 H+ (R00859, EC 1.8.7.1). Catalysed by sulfite reductase (ferredoxin): FW415_08790.
